KBase model GCF_000265425.1: Exchange and demand reactions
Organism: Terriglobus roseus DSM 18391
79 reactions.

Boundary reactions, extracellular space, leaves the system: Arsenate; Gly-Gln; Butyro-betaine; CO2; L-Proline; Gly-Tyr; D-Glucarate; Gly-Phe; ARSENOBETAINE; Galactose; ala-L-asp-L; Thyminose; BET; Gly-Cys; Thiamin; ala-L-glu-L; Nitrate; Gly-Leu; Cytosine; Hg2+; gly-glu-L; met-L-ala-L; gly-asn-L; Glucuronate; Nitrite; Ubiquinone-8; D-Mucic acid; HYXN; Ala-His; L-Rhamnose; Uracil; Xylose; Gly-Met; D-Galactonate; Cys-Gly; Spermidine; Formate; Ubiquinol-8; ala-L-Thr-L; crotonobetaine; BIOT; D-Ribose; Ala-Gln; Cd2+; Arsenite; D-Galacturonate; L-alanylglycine; Ala-Leu; Glycerol; gly-pro-L; L-Glutamate; gly-asp-L; PPi; L-Arabinose; Pb; Putrescine; PAN; Allantoin.
Boundary reactions, extracellular space, both ways: Fe2+; Co2+; Mg; Zn2+; Mn2+; Cl-; fe3; D-Glucose; NH3; Na+; Phosphate; Ca2+; K+; O2; H+; H2O; Cu2+; Sulfate.
Boundary reactions, cytosol, leaves the system: glycogen(n-1); S-Adenosyl-4-methylthio-2-oxobutanoate; Biomass.